Reactions with no subsystem in Gardnerella vaginalis 0288E
Subsystem of 698952.3 (emmamglass/Gardnerella_Pangenome), a genome-scale metabolic model of Gardnerella vaginalis 0288E. It holds 101 reactions and 71 genes.
Identifiers like aur:HMPREF9243_1865 are KEGG genes, often of other species, which seem to stand in for this genome's matching genes.

reaction | equation | compartment | EC | gene rule | PMID
rxn02875_c: N-Acetylmuramoyl-Ala amidohydrolase | N-Acetylmuramoyl-Ala + H2O ⇌ N-Acetyl-D-muramoate + L-Alanine | cytosol | 3.5.1.28 | aur:HMPREF9243_1865 or lagl:BEN83_03485 or geq:CG018_04855 or cth:Cthe_0605 or lpar:FAM21731_01288 or aft:BBF96_05200 | -
rxn05296_c: Protein synthesis (B. subtilis) | 0.4928 L-Glutamate + 0.7723 Glycine + 0.5051 L-Alanine + 0.6114 L-Lysine + 0.2801 L-Aspartate + 0.3653 L-Arginine + 0.4928 L-Glutamine + 0.4091 L-Serine + 0.2145 L-Methionine + 0.1028 L-Tryptophan + 0.3329 L-Phenylalanine + 0.2097 L-Tyrosine + 0.1073 L-Cysteine + 0.6555 L-Leucine + 0.1546 L-Histidine + 0.3041 L-Proline + 0.2801 L-Asparagine + 0.5807 L-Valine + 0.3526 L-Threonine + 0.5107 L-Isoleucine ⇌ Protein | cytosol | - | - | -
rxn05787_c: rxn05787 | Protein ⇌ L-Glutamyl-tRNA-Glu | cytosol | - | - | -
rxn31475_c: L Glutamate Trna Glu Ligase Amp Forming | 33 ATP + 26 L-Glutamate + 12 tRNA-Glu ⇌ 22 PPi + 43 AMP + 39 H+ + 6 L-Glutamyl-tRNA-Glu | cytosol | - | - | -
rxn13032_c: Glutamyl-tRNA synthetase, mitochondrial | ATP + L-Glutamate ⇌ PPi + AMP + L-Glutamyl-tRNA-Glu | cytosol | - | - | -
protein_rxn: Protein biosynthesis | 0.5 L-Alanine + 0.25 L-Arginine + 0.5 L-Asparagine + 0.5 L-Aspartate + 0.05 L-Cysteine + 0.25 L-Glutamine + 0.5 L-Glutamate + 0.5 Glycine + 0.05 L-Histidine + 0.5 L-Isoleucine + 0.5 L-Leucine + 0.5 L-Lysine + 0.25 L-Methionine + 0.5 L-Phenylalanine + 0.25 L-Proline + 0.5 L-Serine + 0.5 L-Threonine + 0.05 L-Tryptophan + 0.25 L-Tyrosine + 0.5 L-Valine + H2O + 20 ATP → Protein biosynthesis + 20 ADP + 20 Phosphate | cytosol | - | - | -
biomass_GmNeg: Biomass Reaction | 0.4 Protein biosynthesis + 0.15 RNA transcription + 0.05 DNA replication + 0.05 Lipid + 0.2 Cofactor Pool + 20 H2O + 20 ATP → Biomass + 20 ADP + 20 Phosphate | cytosol | - | - | -
rxn32810_c: 3'(2'),5'-BISPHOSPHATE-NUCLEOTIDASE-RXN | Adenosine 3-5-bisphosphate + H2O → Phosphate + AMP | cytosol | 3.1.3.7 | kst:KSMBR1_2007 or gvg:HMPREF0421_20492 or dal:Dalk_2742 | -
rxn16439_c: L-lysine:[tRNA(Ile2)]-cytidine34 ligase (AMP-forming) | [tRNA(Ile2)]-cytidine34 + L-Lysine + ATP ⇌ [tRNA(Ile2)]-lysidine34 + H2O + PPi + AMP | cytosol | 6.3.4.19 | dge:Dgeo_0991 or gvg:HMPREF0421_20440 | -
rxn26310_c: Pled | 2 GTP ⇌ cdiGMP + 2 PPi + 2 H+ | cytosol | 2.7.7.65 | pcay:FRD00_28285 or gba:J421_2715 or cap:CLDAP_13880 or mbu:Mbur_1899 or bsed:DN745_08300 or bmx:BMS_2753 | -
rxn33241_c: O3-Acetyl-L-serine acetate-lyase (adding hydrogen sulfide) | H2S2O3 + O-Acetyl-L-serine + trdrd ⇌ Acetate + Sulfite + L-Cysteine + H+ + trdox | cytosol | 2.5.1.47, 2.5.1.49 | pfla:Pflav_073950 or gvg:HMPREF0421_21031 | -
rxn10089_c: biotin synthase (ala-L producing) | L-Cysteine + Dethiobiotin → L-Alanine + 2 H+ + BIOT | cytosol | - | - | -
cofactor_rxn: Cofactor Pool | 0.005 Ca2+ + 0.005 BIOT + 0.005 PAN + 0.005 Pyridoxol + 0.005 Folate + 0.005 Nicotinamide + 0.005 ABEE + 0.005 Riboflavin + 0.005 Thiamin + 0.005 Co2+ + 0.005 Mn2+ + 0.005 Mg + 0.005 Na+ + 0.005 Fe2+ + 0.005 K+ + 0.005 Cl- + 0.005 Acetyl-CoA + 0.0005 CoA + 0.0005 FAD + 0.005 NAD + 0.005 NADH + 0.005 NADP + 0.005 NADPH + 0.005 ATP + 0.005 ADP + 0.5 Phosphate + 0.005 PPi + 0.005 GTP + 0.005 GDP → Cofactor Pool | cytosol | - | - | -
rxn15366_c: R02818 | L-Cysteine → L-Serine | cytosol | - | - | -
rxn31730_c: L-serine:tRNASec ligase (AMP-forming) | L-Serine + tRNA(Sec) + ATP ⇌ L-Seryl-tRNA(Sec) + 2 ADP + PPi + AMP | cytosol | 6.1.1.11 | gvg:HMPREF0421_20415 | -
rxn05281_c: Phosphatidylserine Synthase, Yeast-Specific | L-Serine + 0.01 CDP-diacylglycerol ⇌ CMP + H+ + 0.01 ps_BS | cytosol | - | - | -
rxn06522_c: Monocarboxylic acid amide amidohydrolase | Monocarboxylic acid amide + H2O ⇌ Carboxylic acid + NH3 | cytosol | 3.5.1.4 | lagg:B0E33_10030 or vei:Veis_0353 | -
rxn35355_c: Glucose 6-Phosphate Dehydrogenase (G6P-A) | 6-O-phosphonato-alpha-D-glucopyranose + NADP ⇌ NADPH + H+ + 6-phospho-D-glucono-1-5-lactone | cytosol | 1.1.1.49 | gvg:HMPREF0421_21326 | -
rxn34708_c: biotin carboxylase | H2CO3 + Holo-[carboxylase] + ATP ⇌ Carboxybiotin-carboxyl-carrier protein + ADP + Phosphate + H+ | cytosol | 6.3.4.14 | gvg:HMPREF0421_21230 | -
rxn31394_c: Udp Glucose Nad 6 Oxidoreductase | H2O + NAD + UDP-glucose → UDPglucuronate + NADH + 4 H+ | cytosol | - | sst:SSUST3_0748 | -
rxn16219_c: CTP,CTP,ATP:tRNA cytidylyl,cytidylyl,adenylyltransferase | tRNA precursor + ATP + 2 CTP ⇌ tRNA with a 3' CCA end + 3 PPi | cytosol | 2.7.7.72 | chu:CHU_2535 | -
rxn16223_c: ATP:tRNA adenylyltransferase | tRNA with a 3' CC + ATP ⇌ PPi + H+ + tRNA with a 3' CCA end | cytosol | 2.7.7.72 | chu:CHU_2535 | -
rxn16220_c: CTP:tRNA cytidylyltransferase | CTP + tRNA precursor ⇌ tRNA with a 3' cytidine + PPi | cytosol | 2.7.7.72 | chu:CHU_2535 | -
rxn16221_c: CTP:tRNA cytidylyltransferase | CTP + tRNA with a 3' cytidine ⇌ tRNA with a 3' CC + PPi + H+ | cytosol | 2.7.7.72 | chu:CHU_2535 | -
rxn15882_c: ATP:N-acetyl-D-glucosamine 1-phosphotransferase | N-Acetyl-beta-D-glucosamine + ATP ⇌ 2-acetamido-2-deoxy-1-O-phosphonato-alpha-D-glucopyranose + ADP + H+ | cytosol | 2.7.1.162 | mro:MROS_1678 | -
rxn06485_c: tRNA-guanine:queuine tRNA-ribosyltransferase | Base Q + tRNA guanine ⇌ tRNA queuine + Guanine | cytosol | 2.4.2.29 | gvh:HMPREF9231_0066 | -
rxn31476_c: R05617_c | 14 Farnesylfarnesylgeraniol + 37 1-4-Dihydroxy-2-naphthoate ⇌ 47 2dmmq7 + 27 CO2 + 14 PPi + 135 H+ | cytosol | - | gvg:HMPREF0421_20560 | -
rxn31229_c: 1,4-alpha-glucan branching enzyme / starch branching enzyme class II (SBE2-1) | 2 Amylose ⇌ Starch | cytosol | 2.4.1.18 | gvh:HMPREF9231_0586 | -
rxn34305_c: [matodextrin has been excluded, C unbalanced]beta-amylase (BMY1) / 1,4-alpha-D-glucan maltohydrolase | H2O + Starch ⇌ Maltose | cytosol | 3.2.1.2 | gvg:HMPREF0421_20921 or gvg:HMPREF0421_20224 or gvg:HMPREF0421_20579 or gvh:HMPREF9231_1307 | -
rxn31228_c: Alpha-Amylase, Amy3, Putative / 1,4-Alpha-D-Glucan Glucanohydrolase, Putative | Starch ⇌ Dextrin | cytosol | 3.2.1.1 | gvg:HMPREF0421_20579 or gvh:HMPREF9231_1307 | -
rxn34303_c: Isomaltase | Dextrin + 2 H2O ⇌ 2 ALPHA-D-GLUCOSE | cytosol | 3.2.1.10 | gvh:HMPREF9231_0082 | -
rxn15596_c: R06199 | H2O + Dextrin ⇌ ALPHA-D-GLUCOSE | cytosol | 3.2.1.10, 3.2.1.3 | gvh:HMPREF9231_0082 | -
rxn34775_c: Melibiose Galactohydrolase (Glc-A) | H2O + Melibiose ⇌ Galactose + ALPHA-D-GLUCOSE | cytosol | - | bcor:BCOR_0138 | -
rxn29965_c: B-Galactosidase | D-Glucose + Galactose → LACT + H2O | cytosol | 3.2.1.108, 3.2.1.23 | gvh:HMPREF9231_1385 or bbp:BBPR_0482 or alus:STSP2_02529 or lrs:PX52LOC_03356 | -
rxn15043_c: (Deoxyribonucleotide)n:5'-phospho-(deoxyribonucleotide)m ligase (AMP-forming, NMN-forming) | DNA 5'-phosphate + NAD ⇌ Nicotinamide ribonucleotide + DNA + AMP | cytosol | 6.5.1.2 | rum:CK1_05510 or gvh:HMPREF9231_0737 | -
rxn15042_c: (Deoxyribonucleotide)n:5'-phospho-(deoxyribonucleotide)m ligase (AMP-forming) | DNA 5'-phosphate + ATP ⇌ PPi + AMP + DNA | cytosol | 6.5.1.1 | pek:FFJ24_021275 | -
rxn14402_c: acyl-ACP:1-acyl-sn-glycerol-3-phosphate 2-O-acyltransferase | Acyl-[acyl-carrier protein] + 1-Acyl-sn-glycerol 3-phosphate ⇌ ACP + 1,2-diacyl-sn-glycerol 3-phosphate | cytosol | 2.3.1.51 | gvg:HMPREF0421_20601 or aey:CDG81_06980 | -
rxn07123_c: glycoprotein-phosphatidylinositol phosphatidohydrolase | H2O ⇌ 1,2-diacyl-sn-glycerol 3-phosphate | cytosol | 3.1.4.50 | - | -
rxn08084_c: 1-tetradecanoyl-sn-glycerol 3-phosphate O-acyltransferase (n-C14:0) | 1-tetradecanoyl-sn-glycerol 3-phosphate + H+ + Myristoyl-ACP ⇌ 1,2-ditetradecanoyl-sn-glycerol 3-phosphate + ACP | cytosol | 2.3.1.51 | - | -
rxn08547_c: glycerol-3-phosphate acyltransferase (C14:0) | Glycerol-3-phosphate + Myristoyl-ACP ⇌ ACP + 1-tetradecanoyl-sn-glycerol 3-phosphate | cytosol | 2.3.1.15 | - | -
rxn31460_c: Butyryl [Acyl Carrier Protein] Malonyl [Acyl Carrier Protein] C Acyltransferase Decarboxylating | 18 H+ + 15 Butyryl-ACP + 4 Malonyl-acyl-carrierprotein- ⇌ 4 CO2 + 4 3-Oxohexanoyl-[acp] + 15 ACP | cytosol | - | - | -
rxn08295_c: diacylglycerol kinase (n-C14:0) | 1,2-Diacyl-sn-glycerol ditetradecanoyl + ATP ⇌ 1,2-ditetradecanoyl-sn-glycerol 3-phosphate + ADP | cytosol | 2.7.1.107 | - | -
rxn08200_c: CDP-Diacylglycerol pyrophostatase (n-C14:0) | CDP-1,2-ditetradecanoylglycerol + H2O ⇌ CMP + H+ + 1,2-ditetradecanoyl-sn-glycerol 3-phosphate | cytosol | 3.6.1.26 | - | -
rxn06869_c: Udp-Glucose:1,2-Diacyl-3-O-(Alpha-D-Glucopyranosyl)-Sn-Glycerol (1->2) Glucosyltransferase | 1,2-Diacyl-3-O-(alpha-D-glucopyranosyl)-sn-glycerol + UDP-glucose ⇌ Glcalpha1->2Glcalpha1->3acyl2Gro + UDP | cytosol | 2.4.1.208 | fma:FMG_0874 | -
rxn32605_c: dTDPglucose 4-epimerase | dTDPglucose ⇌ dTDP-galactose | cytosol | 5.1.3.2 | con:TQ29_09885 or gvg:HMPREF0421_21174 | -
rxn31430_c: Atp R Mevalonate 5 Phosphotransferase | 9 ATP + 2 Mevalonic acid → 9 5-phosphomevalonate + 9 ADP + 11 H+ | cytosol | - | gvh:HMPREF9231_0383 | -
rxn03094_c: Glycodeoxycholate amidohydrolase | Glycodeoxycholate + H2O ⇌ Deoxycholate + Glycine | cytosol | 3.5.1.24 | metg:HT051_02635 | -
rxn14208_c: tRNA uridine 5-carboxymethylaminomethyl modification | 5-Formyltetrahydrofolate + tRNA containing s2U + Glycine + AH2 ⇌ tRNA containing cnm5s2U + H2O + Tetrahydrofolate + A | cytosol | - | drm:Dred_3324 or stem:CLM74_21280 | -
rxn03095_c: Taurodeoxycholate amidohydrolase | Taurodeoxycholate + H2O ⇌ Taurine + Deoxycholate | cytosol | 3.5.1.24 | metg:HT051_02635 | -
rxn03372_c: ATP:adenylylsulfate 3'-phosphotransferase | Adenylylselenate + ATP ⇌ 3'-Phosphoadenylylselenate + ADP + H+ | cytosol | 2.7.1.25 | gak:X907_0578 or azt:TSH58p_03810 or abq:ABAZ39_06030 or rpe:RPE_1761 | -
rxn03264_c: Atp:L-Selenomethione S-Adenosyltransferase | H2O + ATP + Selenomethionine ⇌ Se-Adenosylselenomethionine + Phosphate + PPi + H+ | cytosol | 2.5.1.6 | gvh:HMPREF9231_0802 or geq:CG018_04705 | -
rxn33497_c: Fructokinase | ATP + D-Fructose ⇌ ADP + H+ + D-fructose-6-phosphate | cytosol | 2.7.1.1, 2.7.1.4 | gvh:HMPREF9231_0350 | -
rxn03378_c: Se-Adenosylselenohomocysteine hydrolase | Se-Adenosylselenohomocysteine + H2O ⇌ Selenohomocysteine + Adenosine | cytosol | 3.3.1.1 | gvg:HMPREF0421_20382 | -
rxn21936_c: Os03g0599800 protein | UDP-L-arabinofuranose ⇌ UDP-L-arabinose | cytosol | 5.4.99.30 | gvg:HMPREF0421_20414 or lacy:A4V08_23345 | -
rxn32425_c: Cyanoglycoside glucohydrolase | Cyanoglycoside + H2O ⇌ Cyanohydrin + D-Glucose | cytosol | 3.2.1.21 | noa:BKM31_32915 | -
rxn06620_c: Dolichyl-Diphosphooligosaccharide:Protein-L-Asparagine Oligopolysaccharidotransferase | Protein asparagine + Oligosaccharide-PP-Dol ⇌ Glycoprotein with the oligosaccharide chain attached by N-glycosyl linkage to protein L-asparagine + Dolichyl diphosphate | cytosol | 2.4.1.119, 2.4.99.18 | ndv:NDEV_0103 | -
rxn15833_c: 2-dehydro-L-idonate:NADP+ 5-oxidoreductase | 2-Dehydro-D-galactonate + NADP ⇌ 2,5-diketo-D-gluconate + NADPH + H+ | cytosol | 1.1.1.274 | gvg:HMPREF0421_20375 | -
rxn31792_c: (S)-2-Aceto-2-hydroxybutanoate pyruvate-lyase (carboxylating) | 2-Oxobutyrate + 2-Hydroxyethyl-ThPP ⇌ 2-Aceto-2-hydroxybutanoate + TPP | cytosol | 2.2.1.6 | gvh:HMPREF9231_0674 | -
rxn34626_c: (S)-2-Acetolactate pyruvate-lyase (carboxylating) | 2-Hydroxyethyl-ThPP + Pyruvate ⇌ (2S)-2-hydroxy-2-methyl-3-oxobutanoate + TPP | cytosol | 2.2.1.6 | gvh:HMPREF9231_0674 | -
rxn33391_c: 2-Acetolactate pyruvate-lyase (carboxylating) | Pyruvate + 2-Hydroxyethyl-ThPP ⇌ TPP + ALCTT | cytosol | 2.2.1.6 | gvh:HMPREF9231_0674 | -
rxn08202_c: CDP-Diacylglycerol pyrophostatase (n-C16:0) | CDP-1,2-dihexadecanoylglycerol + H2O ⇌ 1,2-dihexadecanoyl-sn-glycerol 3-phosphate + CMP + H+ | cytosol | 3.6.1.26 | - | -
rxn09126_c: Phospholipase A1 (phosphatidate, n-C16:0) (periplasm) | H2O + 1,2-dihexadecanoyl-sn-glycerol 3-phosphate ⇌ H+ + Palmitate + 2-hexadecanoyl-sn-glycerol 3-phosphate | cytosol | 3.1.1.32 | - | -
rxn08820_c: Lysophospholipase L2 (2-acylglycerophosphotidate, n-C16:0) | 2-hexadecanoyl-sn-glycerol 3-phosphate + H2O ⇌ 2 H+ + Glycerol-3-phosphate + Palmitate | cytosol | 3.1.1.5 | - | -
rxn09109_c: Phosphatidylglycerol synthase (n-C14:0) | CDP-1,2-ditetradecanoylglycerol + Glycerol-3-phosphate ⇌ Phosphatidylglycerophosphate ditetradecanoyl + CMP | cytosol | 2.7.8.5 | - | -
lipid_rxn: Lipid composition | 0.005 Phosphatidylglycerophosphate dihexadecanoyl + 0.005 Phosphatidylglycerol dioctadecanoyl + 0.005 Diglucosyl-1,2 dipalmitoylglycerol + 0.005 Diglucosyl-1,2 dimyristoylglycerol + 0.005 Monoglucosyl-1,2 dipalmitoylglycerol + 0.005 Monoglucosyl-1,2 dimyristoylglycerol + 0.005 Phosphatidylglycerophosphate ditetradecanoyl → Lipid | cytosol | - | - | -
rxn09111_c: Phosphatidylglycerol synthase (n-C16:0) | Glycerol-3-phosphate + CDP-1,2-dihexadecanoylglycerol ⇌ CMP + Phosphatidylglycerophosphate dihexadecanoyl | cytosol | 2.7.8.5 | - | -
rxn04897_c: 2-(S-Glutathionyl)acetyl chloride:glutathione R-transferase | GSH + 2-(S-Glutathionyl)acetyl chloride ⇌ 2-(S-Glutathionyl)acetyl glutathione | cytosol | 2.5.1.18 | - | -
rna_rxn: RNA transcription | 0.5 CTP + 0.5 UTP + 2 ATP + 0.5 GTP + H2O → RNA transcription + 2 ADP + 2 Phosphate + PPi | cytosol | - | - | -
rxn07060_c: rxn07060 | H2O → L-Serine | cytosol | 3.2.1.110 | - | -
rxn23024_c: Pyridoxal 5'-Phosphate Synthase (Glutamine Hydrolyzing) | NH3 + ribose-5-phosphate + Glyceraldehyde3-phosphate → 4 H2O + Phosphate + Pyridoxal phosphate + H+ | cytosol | 4.3.3.6 | - | -
rxn10281_c: myristoyl-UDP-glucosyltransferase (monoglucosyl) | UDP-glucose + 1,2-Diacyl-sn-glycerol ditetradecanoyl ⇌ UDP + Monoglucosyl-1,2 dimyristoylglycerol | cytosol | - | - | -
rxn10272_c: myristoyl-UDP-glucosyltransferase (diglucosyl) | UDP-glucose + Monoglucosyl-1,2 dimyristoylglycerol ⇌ UDP + Diglucosyl-1,2 dimyristoylglycerol | cytosol | - | - | -
rxn12667_c: UDP-glucosyltransferase (monoglucosyl) | UDP-glucose + 1,2-Diacyl-sn-glycerol ⇌ UDP + H+ + m12dg_BS | cytosol | - | - | -
rxn12668_c: UDP-glucosyltransferase (diglucosyl) | m12dg_BS + UDP-glucose ⇌ d12dg_BS + UDP + H+ | cytosol | - | - | -
rxn12669_c: UDP-glucosyltransferase (triglucosyl) | UDP-glucose + d12dg_BS ⇌ t12dg_BS + UDP + H+ | cytosol | - | - | -
rxn05284_c: UGT2_BS | 3 UDP-glucose + 0.01 1,2-Diacyl-sn-glycerol ⇌ 0.01 t12dg_BS + 3 UDP + 3 H+ | cytosol | - | - | -
rxn06477_c: rxn06477 | Cycloartenol ⇌ Zymosterol | cytosol | - | - | -
rxn03190_c: rxn03190 | 2 CO2 + Zymosterol → 6 NADPH + 6 O2 + 6 H+ | cytosol | 1.1.1.170, 1.1.1.270, 1.14.13.72 | - | -
rxn05263_c: Minor Teichoic Acid Synthesis (N=30) | 30 UDP-N-acetyl-D-galactosamine + 30 H2O + 30 UDP-glucose ⇌ tcam + 30 UDP + 60 H+ + 30 UMP | cytosol | - | - | -
rxn10197_c: TECA4S | H2O + 30 UDP-glucose + 30 UDP-N-acetyl-D-galactosamine ⇌ 30 UDP + 30 H+ + 30 UMP + tcam | cytosol | - | - | -
rxn10737_c: CDP diacylglycerol inositon 3-phosphatidyltransferase | L-Inositol + CDP-1,2-dihexadecanoylglycerol ⇌ CMP + H+ + 1-Phosphatidyl-myo-inositol | cytosol | - | - | -
rxn10633_c: phospholipase C | H2O + 1-Phosphatidyl-myo-inositol ⇌ 1,2-Diacyl-sn-glycerol dihexadecanoyl + H+ + Inositol 1-phosphate | cytosol | - | - | -
rxn10280_c: palmitoyl-UDP-glucosyltransferase (monoglucosyl) | UDP-glucose + 1,2-Diacyl-sn-glycerol dihexadecanoyl ⇌ UDP + Monoglucosyl-1,2 dipalmitoylglycerol | cytosol | - | - | -
rxn10271_c: palmitoyl-UDP-glucosyltransferase (diglucosyl) | UDP-glucose + Monoglucosyl-1,2 dipalmitoylglycerol ⇌ UDP + Diglucosyl-1,2 dipalmitoylglycerol | cytosol | - | - | -
rxn05017_c: acyl-CoA:malonyl-CoA C-acyltransferase (decarboxylating, oxoacyl- | Dihydromonacolin L → 11 NADPH + S-Adenosyl-L-methionine + Acetyl-CoA + 10 H+ + 8 Malonyl-CoA | cytosol | 2.3.1.161 | - | -
rxn07214_c: S-adenosyl-L-methionine:rRNA (guanine-N2-)-methyltransferase | rRNA + S-Adenosyl-L-methionine ⇌ rRNA containing N2-methylguanine + S-Adenosyl-homocysteine | cytosol | 2.1.1.171, 2.1.1.172, 2.1.1.173 | gvg:HMPREF0421_20525 or gvg:HMPREF0421_21145 or lxy:O159_26620 or dsf:UWK_00711 | -
rxn11548_c: S-Adenosyl-L-methionine:tRNA (guanine-N1-)-methyltransferase | S-Adenosyl-L-methionine + tRNA guanine ⇌ tRNA containing N1-methylguanine + S-Adenosyl-homocysteine + H+ | cytosol | - | gvg:HMPREF0421_21144 | -
rxn10104_c: Fatty acid oxidation (n-C16:0) | 7 FADH2 + 7 NADH + PPi + AMP + 8 Acetyl-CoA + 8 H+ → 7 H2O + ATP + 7 NAD + 8 CoA + 7 FAD + Palmitate | cytosol | - | - | -
rxn13699_c: Fatty acid oxidation (octadecanoate:ubiquinone) | 8 Ubiquinone-8 + 8 H2O + ATP + 8 NAD + 9 CoA + ocdca ⇌ 8 Ubiquinol-8 + 8 NADH + PPi + AMP + 9 Acetyl-CoA + 9 H+ | cytosol | - | - | -
rxn20059_c: Lysdh | NAD + L-Lysine → NADH + NH3 + 2 H+ + delta1-Piperideine-6-L-carboxylate | cytosol | 1.4.1.18 | - | -
rxn11223_c: dihydrodipicolinate reductase | delta1-Piperideine-6-L-carboxylate + NADP → Dihydrodipicolinate + NADPH + H+ | cytosol | - | - | -
rxn30653_c: DIHYDRODIPICSYN-RXN | Dihydrodipicolinate → Pyruvate + L-Aspartate4-semialdehyde | cytosol | - | - | -
dna_rxn: DNA replication | dATP + 0.5 dCTP + TTP + 0.5 dGTP + 4 ATP + H2O → DNA replication + 4 ADP + 4 Phosphate + PPi | cytosol | - | - | -
rxn31388_c: Urea Amidohydrolase | 2 H2O + 2 Urea → 2 CO2 + 3 NH3 | cytosol | - | - | -
rxn40941_c | Histamine + ATP + L-Glutamate → ADP + Phosphate + H+ | cytosol | 6.3.2.18 | - | -
rxn34008_c: Sulfite Reductase (NADPH) | 3 NADP + H2S → 3 NADPH + 3 H+ + Sulfite | cytosol | 1.8.1.2 | - | -
rxn41785_c | NAD + 2 Formate + 2 Oxidized-ferredoxins ⇌ NADH + 2 CO2 + H+ + 2 Reduced-ferredoxins | cytosol | 1.17.1.11 | - | -
rxn41598_c | 40 H2O + 40 ATP + N2 + 12 Reduced-ferredoxins ⇌ 40 ADP + 40 Phosphate + 2 NH3 + 26 H+ + 3 H2 + 12 Oxidized-ferredoxins | cytosol | 1.18.6.2 | - | -
rxn08231_c: cardiolipin synthase (periplasmic, n-C18:0) | 2 Phosphatidylglycerol dioctadecanoyl ⇌ cardiolipin tetraoctadecanoyl + Glycerol | cytosol | - | - | -
rxn08224_c: cardiolipin hydrolase (periplasm, n-C18:0) | cardiolipin tetraoctadecanoyl + H2O ⇌ 1,2-dioctadecanoyl-sn-glycerol 3-phosphate + Phosphatidylglycerol dioctadecanoyl | cytosol | - | - | -
rxn09149_c: Phospholipase A2 (phosphatidate, n-C18:0) (periplasm) | H2O + 1,2-dioctadecanoyl-sn-glycerol 3-phosphate ⇌ 2 H+ + ocdca + 1-octadecanoyl-sn-glycerol 3-phosphate | cytosol | 3.1.1.4 | - | -